Isoquinoline alkaloid biosynthesis in Sulfolobus islandicus (strain Y.G.57.14 / Yellowstone #1)
Subsystem of Path2Models BMID000000141514, a genome-scale metabolic model of Sulfolobus islandicus (strain Y.G.57.14 / Yellowstone #1). It holds 2 reactions and 3 genes.
The model assigns no subsystems; reactions are grouped by the KEGG pathway of their KEGG reaction, so a group may be only a fragment of its pathway. Arrows are two-way because the pipeline did not curate directions.

1. L-tyrosine:2-oxoglutarate aminotransferase (MNXR32524_i), EC 2.6.1.1, 2.6.1.5, 2.6.1.57, 2.6.1.9
   2-oxoglutarate + L-tyrosine zwitterion <=> 3-(4-hydroxyphenyl)pyruvate + L-glutamate  (intracellular)
   Genes: YG5714_RS06435 [YG5714_1319] or hisC [YG5714_1544] or YG5714_RS08530 [YG5714_1749]

2. L-Tyrosine:oxygen oxidoreductase (deaminating) (MNXR14134_i), EC 1.4.3.2
   H(+) + H2O + dioxygen + L-tyrosine zwitterion <=> H(+) + NH4(+) + 3-(4-hydroxyphenyl)pyruvate + hydrogen peroxide  (intracellular)
   Genes: YG5714_RS06435 [YG5714_1319] or hisC [YG5714_1544] or YG5714_RS08530 [YG5714_1749]

Genes: YG5714_RS06435, hisC, YG5714_RS08530